Galactose metabolism in Escherichia coli
Subsystem of Escherichia coli str. K-12 substr. MG1655 (cgj-tang/MAMBO_MCMC_run), a genome-scale metabolic model of Escherichia coli. It holds 4 reactions and 5 genes.
The model file names no subsystems; reactions are grouped by the subsystem or pathway that their identifiers have in BiGG, VMH, KEGG or MetaCyc, so a group may be only a fragment of its pathway.

reaction | equation | compartment | EC | gene rule | PMID
UTP-glucose-1-phosphate uridylyltransferase | D-Glucose 1-phosphate + proton + UTP <=> Diphosphate + UDPglucose | cytosol | 2.7.7.9 | 0000000.0.peg.1284 [g496] or 0000000.0.peg.2119 [g497] | -
Raffinose galactohydrolase | Water + Raffinose => D-Galactose + Sucrose | cytosol | 3.2.1.22 | 0000000.0.peg.4250 [g489] | -
galactokinase | ATP + D-Galactose => ADP + (2R,3R,4S,5R,6R)-3,4,5-trihydroxy-6-(hydroxymethyl)oxan-2-yl phosphate + proton | cytosol | 2.7.1.6 | 0000000.0.peg.783 [g487] | -
galactose-1-phosphate uridylyltransferase | (2R,3R,4S,5R,6R)-3,4,5-trihydroxy-6-(hydroxymethyl)oxan-2-yl phosphate + proton + UTP <=> Diphosphate + UDP-D-galactose(2-) | cytosol | 2.7.7.12 | 0000000.0.peg.784 [g490] | -

Genes: 0000000.0.peg.783, 0000000.0.peg.784, 0000000.0.peg.1284, 0000000.0.peg.2119, 0000000.0.peg.4250